# Lipoic acid metabolism - Bacteroides fragilis 638R
KEGG pathway bfg00785
Organism: Bacteroides fragilis 638R (Prokaryotes > Bacteria > Bacteroidota > Bacteroides)
The steps and any description are KEGG's general ones. This genome's genes are matched to them by orthology.
Class: Metabolism > Metabolism of cofactors and vitamins

## Lipoic acid biosynthesis, plants and bacteria, octanoyl-ACP => dihydrolipoyl-E2/H (module M00881, complete in this genome)
(1) Octanoyl-[acp] => [Lipoyl-carrier protein E2]-N6-octanoyl-L-lysine. Octanoyl-[acp] + Lipoyl-carrier protein E2 <=> [Lipoyl-carrier protein E2]-N6-octanoyl-L-lysine + Acyl-carrier protein (R12427, EC 2.3.1.181). Catalysed by lipoyl(octanoyl) transferase: BF638R_2159.
(2) [Lipoyl-carrier protein E2]-N6-octanoyl-L-lysine => Enzyme N6-(dihydrolipoyl)lysine. [Lipoyl-carrier protein E2]-N6-octanoyl-L-lysine + [Fe-S] cluster scaffold protein carrying a [4Fe-4S]2+ cluster + 2 S-Adenosyl-L-methionine + 2 Reduced [2Fe-2S] ferredoxin + 8 H+ <=> Enzyme N6-(dihydrolipoyl)lysine + [Fe-S] cluster scaffold protein + 2 Hydrogen sulfide + 4 Fe2+ + 2 L-Methionine + 2 5'-Deoxyadenosine + 2 Oxidized [2Fe-2S] ferredoxin (R12423, EC 2.8.1.8). Catalysed by lipoyl synthase: lipA (BF638R_0957).
(3) From the substrate of step 1: Octanoyl-[acp] => [Glycine cleavage system H]-N6-octanoyl-L-lysine. Octanoyl-[acp] + Glycine cleavage system H <=> [Glycine cleavage system H]-N6-octanoyl-L-lysine + Acyl-carrier protein (R12428, EC 2.3.1.181). Catalysed by lipoyl(octanoyl) transferase: BF638R_2159.
(4) [Glycine cleavage system H]-N6-octanoyl-L-lysine => Dihydrolipoylprotein. [Glycine cleavage system H]-N6-octanoyl-L-lysine + [Fe-S] cluster scaffold protein carrying a [4Fe-4S]2+ cluster + 2 S-Adenosyl-L-methionine + 2 Reduced [2Fe-2S] ferredoxin + 8 H+ <=> Dihydrolipoylprotein + [Fe-S] cluster scaffold protein + 2 Hydrogen sulfide + 4 Fe2+ + 2 L-Methionine + 2 5'-Deoxyadenosine + 2 Oxidized [2Fe-2S] ferredoxin (R12424, EC 2.8.1.8). Catalysed by lipoyl synthase: lipA.

## Glycine cleavage system (module M00621, complete in this genome)
(1) Glycine + Lipoylprotein <=> [Protein]-S8-aminomethyldihydrolipoyllysine + CO2 (R03425, EC 1.4.4.2). Catalysed by glycine cleavage system P protein (glycine dehydrogenase): BF638R_2150.
(2) [Protein]-S8-aminomethyldihydrolipoyllysine + Tetrahydrofolate <=> Dihydrolipoylprotein + 5,10-Methylenetetrahydrofolate + Ammonia (R04125, EC 2.1.2.10). Catalysed by glycine cleavage system T protein (aminomethyltransferase): gcvT (BF638R_1305).
(3) Dihydrolipoylprotein <=> Lipoylprotein. Dihydrolipoylprotein + NAD+ <=> Lipoylprotein + NADH + H+ (R03815, EC 1.8.1.4). Catalysed by dihydrolipoyl dehydrogenase: pdhD (BF638R_0023), lpd (BF638R_1634).
(4) From the substrate of step 2: Glycine + Tetrahydrofolate => Ammonia + 5,10-Methylenetetrahydrofolate. Glycine + Tetrahydrofolate + NAD+ <=> 5,10-Methylenetetrahydrofolate + Ammonia + CO2 + NADH + H+ (R01221, EC 1.4.1.27). Catalysed by glycine cleavage system P protein (glycine dehydrogenase): BF638R_2150; dihydrolipoyl dehydrogenase: pdhD, lpd; glycine cleavage system T protein (aminomethyltransferase): gcvT; glycine cleavage system H protein: BF638R_4244.

## Further reactions
- Enzyme N6-(dihydrolipoyl)lysine <=> Enzyme N6-(lipoyl)lysine. Enzyme N6-(dihydrolipoyl)lysine + NAD+ <=> Enzyme N6-(lipoyl)lysine + NADH + H+ (R07618, EC 1.8.1.4). Catalysed by dihydrolipoyl dehydrogenase: pdhD, lpd.
- Links Thiamin diphosphate + 3-Methyl-2-oxobutanoic acid and 2-Methyl-1-hydroxypropyl-ThPP. 3-Methyl-2-oxobutanoic acid + Thiamin diphosphate <=> 2-Methyl-1-hydroxypropyl-ThPP + CO2 (R07599, EC 1.2.4.4). Catalysed by 2-oxoisovalerate dehydrogenase E1 component: BF638R_1637.
- Links 2-Methyl-1-hydroxypropyl-ThPP + Enzyme N6-(lipoyl)lysine and Thiamin diphosphate + [Dihydrolipoyllysine-residue (2-methylpropanoyl)transferase] S-(2-methylpropanoyl)dihydrolipoyllysine. 2-Methyl-1-hydroxypropyl-ThPP + Enzyme N6-(lipoyl)lysine <=> [Dihydrolipoyllysine-residue (2-methylpropanoyl)transferase] S-(2-methylpropanoyl)dihydrolipoyllysine + Thiamin diphosphate (R07600, EC 1.2.4.4). Catalysed by 2-oxoisovalerate dehydrogenase E1 component: BF638R_1637.
- Links Thiamin diphosphate + 4-Methyl-2-oxopentanoate and 3-Methyl-1-hydroxybutyl-ThPP. 4-Methyl-2-oxopentanoate + Thiamin diphosphate <=> 3-Methyl-1-hydroxybutyl-ThPP + CO2 (R07601, EC 1.2.4.4). Catalysed by 2-oxoisovalerate dehydrogenase E1 component: BF638R_1637.
- Links 3-Methyl-1-hydroxybutyl-ThPP + Enzyme N6-(lipoyl)lysine and Thiamin diphosphate + [Dihydrolipoyllysine-residue (2-methylpropanoyl)transferase] S-(3-methylbutanoyl)dihydrolipoyllysine. 3-Methyl-1-hydroxybutyl-ThPP + Enzyme N6-(lipoyl)lysine <=> [Dihydrolipoyllysine-residue (2-methylpropanoyl)transferase] S-(3-methylbutanoyl)dihydrolipoyllysine + Thiamin diphosphate (R07602, EC 1.2.4.4). Catalysed by 2-oxoisovalerate dehydrogenase E1 component: BF638R_1637.
- Links Thiamin diphosphate + (S)-3-Methyl-2-oxopentanoic acid and 2-Methyl-1-hydroxybutyl-ThPP. (S)-3-Methyl-2-oxopentanoic acid + Thiamin diphosphate <=> 2-Methyl-1-hydroxybutyl-ThPP + CO2 (R07603, EC 1.2.4.4). Catalysed by 2-oxoisovalerate dehydrogenase E1 component: BF638R_1637.
- Links 2-Methyl-1-hydroxybutyl-ThPP + Enzyme N6-(lipoyl)lysine and Thiamin diphosphate + [Dihydrolipoyllysine-residue (2-methylpropanoyl)transferase] S-(2-methylbutanoyl)dihydrolipoyllysine. 2-Methyl-1-hydroxybutyl-ThPP + Enzyme N6-(lipoyl)lysine <=> [Dihydrolipoyllysine-residue (2-methylpropanoyl)transferase] S-(2-methylbutanoyl)dihydrolipoyllysine + Thiamin diphosphate (R07604, EC 1.2.4.4). Catalysed by 2-oxoisovalerate dehydrogenase E1 component: BF638R_1637.
- [Dihydrolipoyllysine-residue succinyltransferase] S-glutaryldihydrolipoyllysine => Enzyme N6-(dihydrolipoyl)lysine + Glutaryl-CoA. Glutaryl-CoA + Enzyme N6-(dihydrolipoyl)lysine <=> CoA + [Dihydrolipoyllysine-residue succinyltransferase] S-glutaryldihydrolipoyllysine (R02571, EC 2.3.1.61). Catalysed by 2-oxoglutarate dehydrogenase E2 component (dihydrolipoamide succinyltransferase): BF638R_1636.
- [Dihydrolipoyllysine-residue succinyltransferase] S-succinyldihydrolipoyllysine => Succinyl-CoA + Enzyme N6-(dihydrolipoyl)lysine. Succinyl-CoA + Enzyme N6-(dihydrolipoyl)lysine <=> CoA + [Dihydrolipoyllysine-residue succinyltransferase] S-succinyldihydrolipoyllysine (R02570, EC 2.3.1.61). Catalysed by 2-oxoglutarate dehydrogenase E2 component (dihydrolipoamide succinyltransferase): BF638R_1636.
- (R)-Lipoate => Lipoyl-AMP. ATP + (R)-Lipoate <=> Diphosphate + Lipoyl-AMP (R07770, EC 6.3.1.20). Catalysed by lipoate---protein ligase: lplA (BF638R_1635).
- Octanoic acid => [Lipoyl-carrier protein E2]-N6-octanoyl-L-lysine. ATP + Octanoic acid + Lipoyl-carrier protein E2 <=> [Lipoyl-carrier protein E2]-N6-octanoyl-L-lysine + AMP + Diphosphate (R12429, EC 6.3.1.20). Catalysed by lipoate---protein ligase: lplA.
- (R)-Lipoate => Lipoylprotein. ATP + (R)-Lipoate + Glycine cleavage system H <=> Lipoylprotein + AMP + Diphosphate (R12433, EC 6.3.1.20). Catalysed by lipoate---protein ligase: lplA.
- Dihydrolipoate => Dihydrolipoyl-AMP. ATP + Dihydrolipoate <=> Dihydrolipoyl-AMP + Diphosphate (R12434). Catalysed by lipoate---protein ligase: lplA.
- (R)-Lipoate => Enzyme N6-(lipoyl)lysine. ATP + (R)-Lipoate + Lipoyl-carrier protein E2 <=> Enzyme N6-(lipoyl)lysine + AMP + Diphosphate (R12449, EC 6.3.1.20). Catalysed by lipoate---protein ligase: lplA.

## Modules complete in this genome
- Glycine cleavage system (M00621)
- Pyruvate oxidation, pyruvate => acetyl-CoA (M00307)
- Lipoic acid biosynthesis, plants and bacteria, octanoyl-ACP => dihydrolipoyl-E2/H (M00881)
